AGORA 1.03 Enterobacter aerogenes KCTC 2190: Cell wall biosynthesis
Organism: Enterobacter aerogenes KCTC 2190
39 reactions and 23 genes.

1. R07384 (CDPEAS)
   CMP + 2 H+ + Plasmenylethanolamine ⇌ 1-Alkenyl-2-acylglycerol + CDP-ethanolamine(1-)  (cytosol)
   Genes: g.55.peg.1930

2. Ethanolamine ammonia-lyase (ETHAAL), EC 4.3.1.7
   Ethanolamine → acetaldehyde + Ammonium  (cytosol)
   Genes: g.55.peg.2994

3. Ethanolamine phosphorylase (ETHAP)
   Ethanolamine + phosphate → (2-Aminoethyl)phosphonate + Hydrogen peroxide  (cytosol)
   Genes: g.55.peg.112 or g.55.peg.3650

4. glucosamine-1-phosphate N-acetyltransferase (G1PACT), EC 2.3.1.157, 2.3.1.4
   Acetyl-CoA + D-Glucosamine 1-phosphate → N-Acetyl-D-glucosamine 1-phosphate + CoA + H+  (cytosol)
   Genes: 1028307.3.peg.1420

5. glutamine synthetase (uaaAgld) (GLNSP1), EC 6.3.1.2
   ATP + Ammonium + Undecaprenyl-diphospho-N-acetylmuramoyl-(N-acetylglucosamine)-L-alanyl-D-glutamyl-L-lysyl-D-alanyl-D-alanine → ADP + H+ + phosphate + Undecaprenyl-diphospho-N-acetylmuramoyl-(N-acetylglucosamine)-L-alanyl-D-glutaminyl-L-lysyl-D-alanyl-D-alanine  (cytosol)
   Genes: g.55.peg.238

6. 3-hydroxybutyryl-CoA dehydrogenase (HBCD)
   3-hydroxyadipyl-CoA + NAD+ → 2 H+ + NADH + 3-Oxoadipyl-CoA  (cytosol)

7. Hexadecanoyl(palmitoyl)-glycerol-3-phosphate O-acyltransferase (HDG3PACT)
   Glycerol 3-phosphate + fa6coa,Iso-C16:0 CoA Isohexadecanoyl-CoA ⇌ 1-hexadecanoyl-sn-glycerol 3-phosphate + CoA  (cytosol)
   Genes: g.55.peg.490 or (g.55.peg.2576 and g.55.peg.4617)

8. phosphoglucosamine mutase (PGAMT), EC 5.4.2.10
   D-Glucosamine 1-phosphate ⇌ D-Glucosamine 6-phosphate  (cytosol)
   Genes: 1028307.3.peg.862

9. Stearoyl-glycerol-3-phosphate O-acyltransferase (SGAT)
   Glycerol 3-phosphate + Stearoyl-CoA (n-C18:0CoA) → 1-octadecanoyl-sn-glycerol 3-phosphate + CoA  (cytosol)
   Genes: g.55.peg.490 or (g.55.peg.4617 and g.55.peg.2576)

10. Tetradecanoyl-CoA(myristoyl)-glycerol-3-phosphate O-acyltransferase (TDG3PACT)
   Glycerol 3-phosphate + Tetradecanoyl-CoA (n-C14:0CoA) ⇌ 1-tetradecanoyl-sn-glycerol 3-phosphate + CoA  (cytosol)
   Genes: g.55.peg.490 or (g.55.peg.4617 and g.55.peg.2576)

11. dTDP-4-amino-4,6-dideoxy-D-glucose acetyltransferase (TDPADGAT), EC 2.3.1.210
   Acetyl-CoA + dTDP-4-amino-4,6-dideoxy-D-galactose → CoA + dTDP-4-acetamido-4,6-dideoxy-D-galactose + H+  (cytosol)
   Genes: g.55.peg.498

12. DTDP-4-Dehydrorhamnose 3, 5-Epimerase (TDPDRE), EC 5.1.3.13
   dTDP-4-dehydro-6-deoxy-alpha-D-glucose(2-) → dTDP-4-dehydro-6-deoxy-L-mannose(2-)  (cytosol)
   Genes: g.55.peg.4811

13. myristoyl-lipoteichoic acid synthesis (n=24), linked, N-acetylglucosamine substituted (TECA5S140)
   Myristoyllipoteichoic acid (n=24), linked, unsubstituted + 24 UDP-N-acetyl-alpha-D-glucosamine(2-) ⇌ 24 H+ + Myristoyllipoteichoic acid (n=24), linked, N-acetyl-D-glucosamine + 24 UDP  (cytosol)
   Genes: g.55.peg.166

14. palmitoyl-lipoteichoic acid synthesis (n=24), linked, N-acetylglucosamine substituted (TECA5S160)
   Palmitoyllipoteichoic acid (n=24), linked, unsubstituted + 24 UDP-N-acetyl-alpha-D-glucosamine(2-) ⇌ 24 H+ + Palmitoyllipoteichoic acid (n=24), linked, N-acetyl-D-glucosamine + 24 UDP  (cytosol)
   Genes: g.55.peg.166

15. stearoyl-lipoteichoic acid synthesis (n=24), linked, N-acetylglucosamine substituted (TECA5S180)
   Stearoyllipoteichoic acid (n=24), linked, unsubstituted + 24 UDP-N-acetyl-alpha-D-glucosamine(2-) ⇌ 24 H+ + Stearoyllipoteichoic acid (n=24), linked, N-acetyl-D-glucosamine + 24 UDP  (cytosol)
   Genes: g.55.peg.166

16. anteisopentadecanoyl-lipoteichoic acid synthesis (n=24), linked, N-acetylglucosamine substituted (TECA5SAI15)
   Anteisopentadecanoyllipoteichoic acid (n=24), linked, unsubstituted + 24 UDP-N-acetyl-alpha-D-glucosamine(2-) ⇌ Anteisopentadecanoyllipoteichoic acid (n=24), linked, N-acetyl-D-glucosamine + 24 H+ + 24 UDP  (cytosol)
   Genes: g.55.peg.166

17. anteisoheptadecanoyl-lipoteichoic acid synthesis (n=24), linked, N-acetylglucosamine substituted (TECA5SAI17)
   Anteisoheptadecanoyllipoteichoic acid (n=24), linked, unsubstituted + 24 UDP-N-acetyl-alpha-D-glucosamine(2-) ⇌ Anteisoheptadecanoyllipoteichoic acid (n=24), linked, N-acetyl-D-glucosamine + 24 H+ + 24 UDP  (cytosol)
   Genes: g.55.peg.166

18. isotetradecanoyl-lipoteichoic acid synthesis (n=24), linked, N-acetylglucosamine substituted (TECA5SI14)
   Isotetradecanoyllipoteichoic acid (n=24), linked, unsubstituted + 24 UDP-N-acetyl-alpha-D-glucosamine(2-) ⇌ 24 H+ + Isotetradecanoyllipoteichoic acid (n=24), linked, N-acetyl-D-glucosamine + 24 UDP  (cytosol)
   Genes: g.55.peg.166

19. isopentadecanoyl-lipoteichoic acid synthesis (n=24), linked, N-acetylglucosamine substituted (TECA5SI15)
   Isopentadecanoyllipoteichoic acid (n=24), linked, unsubstituted + 24 UDP-N-acetyl-alpha-D-glucosamine(2-) ⇌ 24 H+ + Isopentadecanoyllipoteichoic acid (n=24), linked, N-acetyl-D-glucosamine + 24 UDP  (cytosol)
   Genes: g.55.peg.166

20. isohexadecanoyl-lipoteichoic acid synthesis (n=24), linked, N-acetylglucosamine substituted (TECA5SI16)
   Isohexadecanoyllipoteichoic acid (n=24), linked, unsubstituted + 24 UDP-N-acetyl-alpha-D-glucosamine(2-) ⇌ 24 H+ + Isohexadecanoyllipoteichoic acid (n=24), linked, N-acetyl-D-glucosamine + 24 UDP  (cytosol)
   Genes: g.55.peg.166

21. isoheptadecanoyl-lipoteichoic acid synthesis (n=24), linked, N-acetylglucosamine substituted (TECA5SI17)
   Isoheptadecanoyllipoteichoic acid (n=24), linked, unsubstituted + 24 UDP-N-acetyl-alpha-D-glucosamine(2-) ⇌ 24 H+ + Isoheptadecanoyllipoteichoic acid (n=24), linked, N-acetyl-D-glucosamine + 24 UDP  (cytosol)
   Genes: g.55.peg.166

22. Teichoic acid D-alanine substituted export (TECAAE)
   Peptidoglycan polymer (n-1 subunits) + Prenol-45n teichoic acid-alanine substituted ⇌ glycerol teichoic acid (n=45), linked, D-ala substituted + Undecaprenyl phosphate  (cytosol)
   Genes: g.55.peg.3024 and unknown gene

23. UDP-N-acetylglucosamine:undecaprenylphosphate N-acetylglucosamine -1-phosphate transferase (ACGAMT)
   UDP-N-acetyl-alpha-D-glucosamine(2-) + Undecaprenyl phosphate → UMP + Undecaprenyl diphospho N-acetyl-glucosamine  (cytosol)
   Genes: g.55.peg.166

24. phospho-N-acetylmuramoyl-pentapeptide-transferase (gamma-glutamate) (PAPPT2), EC 2.7.8.13
   UDP-N-acetylmuramoyl-L-alanyl-gamma-D-glutamyl-L-lysyl-D-alanyl-D-alanine + Undecaprenyl phosphate → Undecaprenyl-diphospho-N-acetylmuramoyl-L-alanyl-gamma-D-glutamyl-L-lysyl-D-alanyl-D-alanine + UMP  (cytosol)
   Genes: g.55.peg.1930

25. UDP-N-acetylglucosamine-N-acetylmuramyl-(pentapeptide)pyrophosphoryl-undecaprenol N-acetylglucosamine transferase (UAGPT2), EC 2.4.1.227
   Undecaprenyl-diphospho-N-acetylmuramoyl-L-alanyl-gamma-D-glutamyl-L-lysyl-D-alanyl-D-alanine + UDP-N-acetyl-alpha-D-glucosamine(2-) → H+ + Undecaprenyl-diphospho-N-acetylmuramoyl-(N-acetylglucosamine)-L-alanyl-gamma-D-glutamyl-L-lysyl-D-alanyl-D-alanine + UDP  (cytosol)
   Genes: g.55.peg.1277

26. glutamine synthetase (uaaGgla) (GLNSP2), EC 6.3.1.2, 6.3.5.-
   ATP + Ammonium + Undecaprenyl-diphospho-N-acetylmuramoyl-(N-acetylglucosamine)-L-alanyl-gamma-D-glutamyl-L-lysyl-D-alanyl-D-alanine → ADP + H+ + phosphate + Undecaprenyl-diphospho-N-acetylmuramoyl-(N-acetylglucosamine)-L-alanyl-D-isoglutaminyl-L-lysyl-D-alanyl-D-alanine  (cytosol)
   Genes: g.55.peg.238

27. phospho-N-acetylmuramoyl-pentapeptide-transferase (meso-2,6-diaminopimelate) (PAPPT3), EC 2.7.8.13
   Undecaprenyl phosphate + UDP-N-acetylmuramoyl-L-alanyl-D-glutamyl-meso-2,6-diaminopimeloyl-D-alanyl-D-alanine → Undecaprenyl-diphospho-N-acetylmuramoyl-L-alanyl-D-glutamyl-meso-2,6-diaminopimeloyl-D-alanyl-D-alanine + UMP  (cytosol)
   Genes: g.55.peg.1930

28. UDP-N-acetylglucosamine-N-acetylmuramyl-(pentapeptide)pyrophosphoryl-undecaprenol N-acetylglucosamine transferase (UAGPT3), EC 2.4.1.227
   UDP-N-acetyl-alpha-D-glucosamine(2-) + Undecaprenyl-diphospho-N-acetylmuramoyl-L-alanyl-D-glutamyl-meso-2,6-diaminopimeloyl-D-alanyl-D-alanine → H+ + Undecaprenyl-diphospho-N-acetylmuramoyl-(N-acetylglucosamine)-L-ala-D-glu-meso-2,6-diaminopimeloyl-D-ala-D-ala + UDP  (cytosol)
   Genes: g.55.peg.1277

29. glutamine synthetase (uaagmda) (GLNSP3), EC 6.3.1.2
   ATP + Ammonium + Undecaprenyl-diphospho-N-acetylmuramoyl-(N-acetylglucosamine)-L-ala-D-glu-meso-2,6-diaminopimeloyl-D-ala-D-ala → ADP + H+ + phosphate + Undecaprenyl-diphospho-N-acetylmuramoyl-(N-acetylglucosamine)-L-alanyl-D-glutaminyl-meso-2,6-diaminopimeloyl-D-alanyl-D-alanine  (cytosol)
   Genes: g.55.peg.238

30. Peptidoglycan subunit synthesis (PEPGLY)
   Peptidoglycan polymer (n-1 subunits) + H+ + Undecaprenyl-diphospho-N-acetylmuramoyl-(N-acetylglucosamine)-L-ala-D-glu-meso-2,6-diaminopimeloyl-D-ala-D-ala → Peptidoglycan polymer (n subunits) + CO2 + Undecaprenyl diphosphate  (cytosol)
   Genes: g.55.peg.1032 or g.55.peg.440

31. undecaprenyl-diphosphatase (UDCPDP)
   H2O + Undecaprenyl diphosphate → H+ + phosphate + Undecaprenyl phosphate  (cytosol)
   Genes: g.55.peg.4166

32. Teichoic acid glucose substituted export (TECAGE)
   Peptidoglycan polymer (n-1 subunits) + Prenol-45n teichoic acid-glucose substituted ⇌ glycerol teichoic acid (n=45), linked, glucose substituted + Undecaprenyl phosphate  (cytosol)
   Genes: unknown gene and g.55.peg.3024

33. Teichoic acid unsubstituted export (TECAUE)
   Peptidoglycan polymer (n-1 subunits) + Prenol-45n teichoic acid ⇌ glycerol teichoic acid (n=45), linked, unsubstituted + Undecaprenyl phosphate  (cytosol)
   Genes: g.55.peg.3024 and unknown gene

34. UDP-N-acetylenolpyruvoylglucosamine reductase (UAPGR), EC 1.3.1.98
   H+ + NADPH + UDP-N-acetyl-3-O-(1-carboxyvinyl)-D-glucosamine → NADP+ + UDP-N-acetylmuramate  (cytosol)
   Genes: g.55.peg.43

35. UDP-N-acetylmuramoyl-L-alanine synthetase (UAMAS), EC 6.3.2.8
   L-alanine + ATP + UDP-N-acetylmuramate → ADP + H+ + phosphate + UDP-N-acetylmuramoyl-L-alanine  (cytosol)
   Genes: g.55.peg.1684

36. UDP-N-acetylmuramoyl-L-alanyl-D-glutamate synthetase (UAMAGS), EC 6.3.2.9
   ATP + D-Glutamate + UDP-N-acetylmuramoyl-L-alanine → ADP + H+ + phosphate + UDP-N-acetylmuramoyl-L-alanyl-D-glutamate  (cytosol)
   Genes: g.55.peg.1049

37. UDP-N-acetylmuramoyl-L-alanyl-D-glutamyl-meso-2,6-diaminopimelate synthetase (UAAGDS), EC 6.3.2.13
   meso-2,6-Diaminoheptanedioate + ATP + UDP-N-acetylmuramoyl-L-alanyl-D-glutamate → ADP + H+ + phosphate + UDP-N-acetylmuramoyl-L-alanyl-D-gamma-glutamyl-meso-2,6-diaminopimelate  (cytosol)
   Genes: g.55.peg.1498

38. UDP-N-acetylmuramoyl-L-alanyl-D-glutamyl-meso-2,6-diaminopimeloyl-D-alanyl-D-alanine synthetase (UGMDDS), EC 6.3.2.10
   D-Alanyl-D-alanine + ATP + UDP-N-acetylmuramoyl-L-alanyl-D-gamma-glutamyl-meso-2,6-diaminopimelate → ADP + H+ + phosphate + UDP-N-acetylmuramoyl-L-alanyl-D-glutamyl-meso-2,6-diaminopimeloyl-D-alanyl-D-alanine  (cytosol)
   Genes: unknown gene

39. Undecaprenyl diphosphate synthase (UDCPDPS), EC 2.5.1, 2.5.1.31, 2.5.1.
   Farnesyl diphosphate + 8 Isopentenyl diphosphate → 8 Diphosphate + Undecaprenyl diphosphate  (cytosol)
   Genes: g.55.peg.1582